beta-alanine degradation II in an organism or community that the file does not name
Subsystem of GCA_003697165.2 (dienerlab/2026_strain_course), a genome-scale metabolic model of an organism or community that the file does not name. It holds 3 reactions and 3 genes.

1. 3-Oxopropanoate:NAD+ oxidoreductase (decarboxylating, CoA-acetylating), EC 1.2.1.18
   NAD + CoA + 3-Oxopropanoate → CO2 + NADH + Acetyl-CoA  (cytosol)
   Genes: CP033092_2_1142 or CP033092_2_2393 or CP033092_2_3471

2. 3-Oxopropanoate:NADP+ oxidoreductase (decarboxylating, CoA-acetylating), EC 1.2.1.18
   NADP + CoA + 3-Oxopropanoate → CO2 + NADPH + Acetyl-CoA  (cytosol)
   Genes: CP033092_2_1142 or CP033092_2_2393 or CP033092_2_3471

3. 3-oxopropanoate:NADP+ oxidoreductase (CoA-malonylating), EC 1.2.1.18
   NADP + CoA + 3-Oxopropanoate ⇌ H+ + NADPH + Malonyl-CoA  (cytosol)
   Genes: CP033092_2_1142 or CP033092_2_2393 or CP033092_2_3471